GCA_000026225.1 (dienerlab/2026_strain_course): S-adenosyl-L-methionine cycle II
Organism: an organism or community that the file does not name
4 reactions and 3 genes.

1. 5-Methyltetrahydropteroyltri-L-glutamate:L-homocysteine S-methyltransferase, EC 2.1.1.14
   Homocysteine + 5-Methyltetrahydropteroyltri-L-glutamate => L-Methionine + Tetrahydropteroyltri-L-glutamate  (cytosol)
   Genes: CU928158_2_3484
   KEGG R04405; MetaNetX MNXR101555

2. ATP:L-methionine S-adenosyltransferase, EC 2.5.1.6
   H2O + ATP + L-Methionine => PPi + Phosphate + H+ + S-Adenosyl-L-methionine  (cytosol)
   Genes: CU928158_2_2736
   KEGG R00177; MetaNetX MNXR101407

3. 5-methyltetrahydropteroyltri-L-glutamate:L-selenohomocysteine Se-methyltransferase, EC 2.1.1.13
   5-Methyltetrahydropteroyltri-L-glutamate + Selenohomocysteine <=> Tetrahydropteroyltri-L-glutamate + Selenomethionine  (cytosol)
   Genes: CU928158_2_3484 or CU928158_2_3845

4. ATP:L-selenomethione S-adenosyltransferase, EC 2.5.1.6
   H2O + ATP + Selenomethionine => PPi + Phosphate + H+ + Se-Adenosylselenomethionine  (cytosol)
   Genes: CU928158_2_2736
   KEGG R04771; MetaNetX MNXR104321